Folate metabolism in Acinetobacter johnsonii CIP 64 6
Subsystem of AGORA2 Acinetobacter johnsonii CIP 64 6, a genome-scale metabolic model of Acinetobacter johnsonii CIP 64 6, version 2.01. It holds 30 reactions and 36 genes.

1. 4-amino-4-deoxychorismate synthase (ADCS), EC 2.6.1.85
   chorismate + L-glutamine → 4-amino-4-deoxychorismate + L-glutamate  (cytosol)
   Genes: 1217663.3.1529_22.peg or 1217663.3.1886_21.peg

2. 4-aminobenzoate synthase (ADCL), EC 4.1.3.38
   4-amino-4-deoxychorismate → 4-Aminobenzoate + H+ + Pyruvate  (cytosol)
   Genes: 1217663.3.897.peg

3. dihydropteroate synthase (DHPS), EC 2.5.1.15
   2-Amino-4-hydroxy-6-hydroxymethyl-7,8-dihydropteridine + 4-Aminobenzoate → Dihydropteroate + H2O  (cytosol)
   Genes: F986_RS12490 or WP_004695610.1

4. dihydrofolate synthase (DHFS), EC 6.3.2.12
   ATP + Dihydropteroate + L-glutamate → ADP + 7,8-Dihydrofolate + H+ + phosphate  (cytosol)
   Genes: 1217663.3.2837_11_19.peg

5. dihydrofolate reductase (DHFOR2), EC 1.5.1.3
   7,8-Dihydrofolate + NADP+ ⇌ Folate + NADPH  (cytosol)
   Genes: F986_RS04195

6. Dihydrofolate Reductase (DHFR), EC 1.5.1.3
   7,8-Dihydrofolate + H+ + NADPH ⇌ NADP+ + 5,6,7,8-Tetrahydrofolate  (cytosol)
   Genes: 1217663.3.170_12.peg

7. 5-Formyltetrahydrofolate:L-glutamate N-formiminotransferase (5MTHFGLUNFT)
   5-formyltetrahydrofolate(2-) + L-glutamate ⇌ H+ + N-Formyl-L-glutamate + 5,6,7,8-Tetrahydrofolate  (cytosol)
   Genes: WP_004691873.1 or F986_RS03300

8. TetrahydrofolateL-glutamate gamma-ligase (ADP-forming) (FPGS_tm), EC 6.3.2.17
   ATP + L-glutamate + 5,6,7,8-Tetrahydrofolate → ADP + H+ + phosphate + Tetrahydrofolyl-[Glu](2)  (cytosol)
   Genes: 1217663.3.2837_11_19.peg

9. Glutamate formiminotransferase (EC 2.1.2.5) @ Glutamate formyltransferase (GLUFORT)
   5-Formiminotetrahydrofolate + L-glutamate ⇌ N-Formimidoyl-L-glutamate + H+ + 5,6,7,8-Tetrahydrofolate  (cytosol)
   Genes: WP_004691873.1 or F986_RS03300

10. Glycine Cleavage System (GLYCL), EC 2.1.2.10
   Glycine + NAD+ + 5,6,7,8-Tetrahydrofolate → CO2 + 5,10-Methylenetetrahydrofolate + NADH + Ammonium  (cytosol)
   Genes: WP_004693903.1 or F986_RS08115

11. methylenetetrahydrofolate reductase NADPH2 (METFR), EC 1.5.1.20
   5-Methyltetrahydrofolate + NADP+ ⇌ 2 H+ + 5,10-Methylenetetrahydrofolate + NADPH  (cytosol)
   Genes: F986_RS00445 or F986_RS08225

12. Methylenetetrahydrofolate Dehydrogenase (NADP) (MTHFD), EC 1.5.1.5
   5,10-Methylenetetrahydrofolate + NADP+ ⇌ 5,10-Methenyltetrahydrofolate + NADPH  (cytosol)
   Genes: F986_RS09290 and F986_RS09290

13. aminomethyltransferase (FOMETR)
   5-formyltetrahydrofolate(2-) + H+ ⇌ H2O + 5,10-Methenyltetrahydrofolate  (cytosol)
   Genes: WP_004693903.1 or F986_RS08115

14. Methenyltetrahydrofolate Cyclohydrolase (MTHFC), EC 3.5.4.9
   H2O + 5,10-Methenyltetrahydrofolate ⇌ 10-Formyltetrahydrofolate + H+  (cytosol)
   Genes: F986_RS09290 and F986_RS09290

15. Folylpolyglutamate Synthetase (10Fthf) (FPGS7), EC 6.3.2.17
   10-Formyltetrahydrofolate + ATP + 4 L-glutamate → 10-formyltetrahydrofolate-[Glu](5) + ADP + 3 H2O + H+ + phosphate  (cytosol)
   Genes: F986_RS17510 and F986_RS17510

16. formyltetrahydrofolate deformylase (FTHFD), EC 3.5.1.10
   10-Formyltetrahydrofolate + H2O → Formate + H+ + 5,6,7,8-Tetrahydrofolate  (cytosol)
   Genes: WP_004692478.1 or F986_RS04230

17. Formate:dihydrofolate ligase (ADP-forming) (FDHFL)
   ATP + 7,8-Dihydrofolate + Formate ⇌ 10-Formyldihydrofolate + ADP + phosphate  (cytosol)
   Genes: WP_004693831.1

18. rxn03005 (THFHL)
   N2-Formyl-N1-(5-phospho-D-ribosyl)glycinamide + 2 H+ + 5,6,7,8-Tetrahydrofolate ⇌ N1-(5-Phospho-D-ribosyl)glycinamide + H2O + 5,10-Methenyltetrahydrofolate  (cytosol)
   Genes: F986_RS08115 or WP_004693903.1

19. dihydropteroate synthase (FOLD3), EC 2.5.1.15
   2-Amino-4-hydroxy-6-hydroxymethyl-7,8-dihydropteridine diphosphate + 4-Aminobenzoate → Dihydropteroate + Diphosphate  (cytosol)
   Genes: 1217663.3.1838.peg

20. alkaline phosphatase (Dihydroneopterin) (AKP1), EC 3.1.3.1
   7,8-dihydroneopterin 3-triphosphate(4-) + 3 H2O → Dihydroneopterin + 2 H+ + 3 phosphate  (cytosol)
   Genes: F986_RS09045 or F986_RS09050 or WP_004694257.1 or F986_RS05700 or WP_026056455.1 or WP_004694259.1 or F986_RS04160

21. dihydroneopterin aldolase (DHNPA), EC 4.1.2.25
   Dihydroneopterin → 2-Amino-4-hydroxy-6-hydroxymethyl-7,8-dihydropteridine + glycolaldehyde  (cytosol)
   Genes: 1217663.3.2322_7.peg

22. 2-amino-4-hydroxy-6-hydroxymethyldihydropteridine diphosphokinase (HPPK), EC 2.7.6.3
   2-Amino-4-hydroxy-6-hydroxymethyl-7,8-dihydropteridine + ATP → 2-Amino-4-hydroxy-6-hydroxymethyl-7,8-dihydropteridine diphosphate + AMP + H+  (cytosol)
   Genes: 1217663.3.2323.peg or 1217663.3.59.peg

23. Meso-diaminopimelate D-dehydrogenase (DAPMDH), EC 1.4.1.16
   meso-2,6-Diaminoheptanedioate + H2O + NADP+ ⇌ H+ + L-2-Amino-6-oxopimelate + NADPH + Ammonium  (cytosol)
   Genes: 1217663.3.1945.peg

24. Dihydroneopterin triphosphate pyrophosphatase (DNTPPA), EC 3.6.1.-
   7,8-dihydroneopterin 3-triphosphate(4-) + H2O → Dihydroneopterin monophosphate + H+ + Diphosphate  (cytosol)

25. Dihydroneopterin monophosphate dephosphorylase (DNMPPA), EC 3.6.1.-
   Dihydroneopterin monophosphate + H2O → Dihydroneopterin + phosphate  (cytosol)

26. 5-Formethyltetrahydrofolate Cyclo-Ligase (FTHFCL), EC 6.3.3.2
   5-formyltetrahydrofolate(2-) + ATP → ADP + 5,10-Methenyltetrahydrofolate + phosphate  (cytosol)
   Genes: (F986_RS09110 or WP_004694280.1) or (WP_004696772.1 or WP_004691329.1)

27. GTP 7, 8-8, 9-Dihydrolase (r0120), EC 3.5.4.16
   GTP + H2O → Formamidopyrimidine nucleoside triphosphate  (cytosol)
   Genes: F986_RS12695

28. Formamidopyrimidine Nucleoside Triphosphate 7, 8-8, 9-Dihydrolase (r0775), EC 3.5.4.16
   Formamidopyrimidine nucleoside triphosphate + H2O → 2,5-Diaminopyrimidine nucleoside triphosphate + Formate + H+  (cytosol)
   Genes: F986_RS12695

29. GTP 7, 8-8, 9-Dihydrolase (r0777), EC 3.5.4.16
   2,5-Diaminopyrimidine nucleoside triphosphate → 2,5-Diamino-6-(5-triphosphoryl-3,4-trihydroxy-2-oxopentyl)- amino-4-oxopyrimidine  (cytosol)
   Genes: F986_RS12695

30. 2-Amino-4-Hydroxy-6- (Erythro-1, 2, 3-Trihydroxypropyl) Dihydropteridine Triphosphate 7, 8-8, 9-Dihydrolase (r0708), EC 3.5.4.16
   7,8-dihydroneopterin 3-triphosphate(4-) + H2O → 2,5-Diamino-6-(5-triphosphoryl-3,4-trihydroxy-2-oxopentyl)- amino-4-oxopyrimidine  (cytosol)
   Genes: F986_RS12695